AGORA2 Clostridiaceae nov ERR2221383: Histidine metabolism
Organism: Clostridiaceae nov ERR2221383
10 reactions and 11 genes.

1. ATP phosphoribosyltransferase, EC 2.4.2.17
   ATP + 5-Phospho-alpha-D-ribose 1-diphosphate -> Diphosphate + 1-(5-Phosphoribosyl)-ATP  (cytosol)
   Genes: ERR2221383.contigs.RAST.CDS.2152 or (ERR2221383.contigs.RAST.CDS.2153 and unknown gene)
   MetaNetX MNXR68424

2. phosphoribosyl-ATP pyrophosphatase, EC 3.6.1.31
   H2O + 1-(5-Phosphoribosyl)-ATP -> H+ + Diphosphate + 1-(5-Phosphoribosyl)-AMP  (cytosol)
   Genes: ERR2221383.contigs.RAST.CDS.2145 and ERR2221383.contigs.RAST.CDS.2144
   MetaNetX MNXR4426

3. phosphoribosyl-AMP cyclohydrolase, EC 3.5.4.19
   H2O + 1-(5-Phosphoribosyl)-AMP -> 1-(5-Phosphoribosyl)-5-[(5-phosphoribosylamino)methylideneamino]imidazole-4-carboxamide  (cytosol)
   Genes: ERR2221383.contigs.RAST.CDS.2144 and ERR2221383.contigs.RAST.CDS.2145
   MetaNetX MNXR4424

4. 1-(5-phosphoribosyl)-5-[(5-phosphoribosylamino)methylideneamino)imidazole-4-carboxamide isomerase, EC 5.3.1.16
   1-(5-Phosphoribosyl)-5-[(5-phosphoribosylamino)methylideneamino]imidazole-4-carboxamide <-> 5-[(5-phospho-1-deoxyribulos-1-ylamino)methylideneamino]-1-(5-phosphoribosyl)imidazole-4-carboxamide  (cytosol)
   Genes: ERR2221383.contigs.RAST.CDS.2148
   MetaNetX MNXR4439

5. Imidazole-glycerol-3-phosphate synthase, EC 2.4.2.-
   L-glutamine + 5-[(5-phospho-1-deoxyribulos-1-ylamino)methylideneamino]-1-(5-phosphoribosyl)imidazole-4-carboxamide -> 5-Amino-1-(5-Phospho-D-ribosyl)imidazole-4-carboxamide + D-erythro-1-(Imidazol-4-yl)glycerol 3-phosphate + L-glutamate + H+  (cytosol)
   Genes: ERR2221383.contigs.RAST.CDS.2146 and ERR2221383.contigs.RAST.CDS.2149
   MetaNetX MNXR31741

6. imidazoleglycerol-phosphate dehydratase, EC 4.2.1.19
   D-erythro-1-(Imidazol-4-yl)glycerol 3-phosphate -> H2O + 3-(Imidazol-4-yl)-2-oxopropyl phosphate  (cytosol)
   Genes: ERR2221383.contigs.RAST.CDS.2150
   MetaNetX MNXR3090

7. Histidinol-phosphate aminotransferase (EC 2.6.1.9)
   2-Oxoglutarate + L-Histidinol phosphate <-> L-glutamate + 3-(Imidazol-4-yl)-2-oxopropyl phosphate  (cytosol)
   Genes: unknown gene and ERR2221383.contigs.RAST.CDS.2147
   MetaNetX MNXR31722

8. histidinol-phosphatase, EC 3.1.3.15
   H2O + L-Histidinol phosphate -> L-Histidinol + phosphate  (cytosol)
   Genes: ERR2221383.contigs.RAST.CDS.2142
   MetaNetX MNXR2969

9. L-histidinol:NAD+ oxidoreductase
   L-Histidinol + NAD+ <-> H+ + L-Histidinal + NADH  (cytosol)
   Genes: ERR2221383.contigs.RAST.CDS.2151
   MetaNetX MNXR58251

10. L-histidinal:NAD+ oxidoreductase
   H2O + L-Histidinal + NAD+ -> 2 H+ + L-histidine + NADH  (cytosol)
   Genes: ERR2221383.contigs.RAST.CDS.2151
   MetaNetX MNXR59227